Vitamins and Cofactor Biosynthesis in an organism or community that the file does not name
Subsystem of P_merdae (behzadk/ParaGEM), a genome-scale metabolic model of an organism or community that the file does not name. It holds 6 reactions and 4 genes.
The model file names no subsystems; reactions are grouped by the subsystem or pathway that their identifiers have in BiGG, VMH, KEGG or MetaCyc, so a group may be only a fragment of its pathway.

1. Oxygen Independent coproporphyrinogen-III oxidase
   2 S-Adenosyl-L-methionine + Coproporphyrinogen III + 2 Nicotinamide adenine dinucleotide phosphate - reduced + 2 Ferredoxin (oxidized form 4:2) -> 2 CO2 + 2 5'-Deoxyadenosine + 2 H+ + 2 L-Methionine + 2 Nicotinamide adenine dinucleotide phosphate + Protoporphyrinogen IX + 2 Ferredoxin (reduced form 4:2)  (cytosol)
   Genes: EDN87052_1

2. Protoporphyrinogen oxidase (anaerobic, FAD)
   3 Flavin adenine dinucleotide oxidized + Protoporphyrinogen IX -> 3 Flavin adenine dinucleotide reduced + Protoporphyrin  (cytosol)
   Genes: EDN85084_1

3. Hydroxymethylpyrimidine kinase (CTP)
   4-Amino-5-hydroxymethyl-2-methylpyrimidine + CTP -> 4-Amino-2-methyl-5-phosphomethylpyrimidine + CDP + H+  (cytosol)
   Genes: EDN84295_1

4. Hydroxymethylpyrimidine kinase (UTP)
   4-Amino-5-hydroxymethyl-2-methylpyrimidine + UTP -> 4-Amino-2-methyl-5-phosphomethylpyrimidine + H+ + UDP  (cytosol)
   Genes: EDN84295_1

5. Hydroxymethylpyrimidine kinase (GTP)
   4-Amino-5-hydroxymethyl-2-methylpyrimidine + GTP -> 4-Amino-2-methyl-5-phosphomethylpyrimidine + GDP + H+  (cytosol)
   Genes: EDN84295_1

6. Phosphopantothenate-cysteine ligase, EC 6.3.2.5
   D-4'-Phosphopantothenate + CTP + L-Cysteine -> N-((R)-4-Phosphopantothenoyl)-L-cysteine + CDP + H+ + Phosphate  (cytosol)
   Genes: EDN86498_1

Genes: EDN87052_1, EDN84295_1, EDN86498_1, EDN85084_1